Pathway: Sulfur relay system - Verrucomicrobia bacterium IMCC26134
KEGG pathway vba04122
Organism: Verrucomicrobia bacterium IMCC26134 (Prokaryotes > Bacteria > Verrucomicrobiota > unclassified Verrucomicrobia)
Projected from a reference pathway through KEGG orthologs, so not all of it need apply to this organism.
Class: Genetic Information Processing > Folding, sorting and degradation

[Interactions and regulation (reference wiring, genes placed by orthology)]
- IMCC26134_03820 [iscS]/IMCC26134_12325 [iscS] activates IMCC26134_10775 [moeZR].
- IMCC26134_10805 [MOCS2B] binds IMCC26134_10810 [MOCS2A].

[Genes]
- IMCC26134_03820: cysteine desulfurase [K04487; EC 2.8.1.7]
- IMCC26134_12325: hypothetical protein [K04487; EC 2.8.1.7]
- IMCC26134_11080: thiouridylase [K00566; EC 2.8.1.13]
- IMCC26134_10810: hypothetical protein [K21232]
- IMCC26134_10805: hypothetical protein [K03635; EC 2.8.1.12]
- IMCC26134_10815: hypothetical protein [K03639; EC 4.1.99.22]
- IMCC26134_10775: hypothetical protein [K21147; EC 2.7.7.80, 2.7.7.-, 2.8.1.11, 2.8.1.-]
- moaC (IMCC26134_10795): molybdenum cofactor biosynthesis protein MoaC [K03637; EC 4.6.1.17]
- IMCC26134_10790: molybdopterin adenylyltransferase [K03831; EC 2.7.7.75]
